A KEGG organism pathway
Organism: Achromobacter xylosoxidans NH44784-1996 (Prokaryotes > Bacteria > Betaproteobacteria > Achromobacter)
Projected from a reference pathway through KEGG orthologs, so not all of it need apply to this organism.

## Reactions
  4-Hydroxy-2,2'-bipyrrole-5-carbaldehyde => 4-Methoxy-2,2'-bipyrrole-5-carbaldehyde. 4-Hydroxy-2,2'-bipyrrole-5-carbaldehyde + S-Adenosyl-L-methionine <=> 4-Methoxy-2,2'-bipyrrole-5-carbaldehyde + S-Adenosyl-L-homocysteine (R11670, EC 2.1.1.-). Catalysed by 4-hydroxy-2,2'-bipyrrole-5-carbaldehyde O-methyltransferase: NH44784_054281.
  Malonyl-CoA => Dodecanoyl-[acyl-carrier protein]. Malonyl-CoA + Acetyl-CoA <=> Dodecanoyl-[acyl-carrier protein] (R11671). Catalysed by 3-oxoacyl-[acyl-carrier protein] reductase: NH44784_005281, NH44784_012911, NH44784_013261, NH44784_026671, NH44784_026871, NH44784_039601, NH44784_040931, NH44784_041631, NH44784_052191, NH44784_056791, NH44784_060291; enoyl-[acyl-carrier protein] reductase I: NH44784_014331, NH44784_034441; [acyl-carrier-protein] S-malonyltransferase: NH44784_005291.

Name of this pathway: Prodigiosin biosynthesis - Achromobacter xylosoxidans NH44784-1996
KEGG pathway axo00333
Class: Metabolism > Biosynthesis of other secondary metabolites

Prodiginines are red-pigmented natural antibiotics that are produced as secondary metabolites and have received renewed attention because of potential clinical interests. In Serratia sp. or actinomycetes such as Streptomyces coelicolor, the tripyrrole molecules of prodigiosin and undecylprodigiosin are formed by the condensation of 4-methoxy-2,2'-bipyrrole-5-carbaldehyde and either 2-methyl-3-n-amyl-pyrrole or 2-undecylpyrrole. The Serratia pig gene cluster and the Streptomyces red gene cluster responsible for these biosynthesis pathways have been identified.
